One subsystem of Faecalibacterium prausnitzii M21/2 (Venkateshwaran-32/microbiome_butyrate_production_research-), a genome-scale metabolic model of Faecalibacterium prausnitzii M21/2: 12 reactions and 8 genes.

reaction | equation | compartment | EC | gene rule | PMID
1-deoxy-D-xylulose 5-phosphate synthase | Glyceraldehyde 3-phosphate + H+ + pyruvate → CO2 + 1-deoxy-D-xylulose 5-phosphate | cytoplasm | 4.1.3.37 | 411485.10.peg.2085 | -
1-deoxy-D-xylulose reductoisomerase, reversible | 1-deoxy-D-xylulose 5-phosphate + H+ + NADPH ⇌ 2-C-methyl-D-erythritol 4-phosphate + NADP+ | cytoplasm | 1.1.1.267 | g.1374.peg.515 | -
2-C-methyl-D-erythritol 4-phosphate cytidylyltransferase | 2-C-methyl-D-erythritol 4-phosphate + CTP + H+ → 4-(cytidine 5-diphospho)-2-C-methyl-D-erythritol + Diphosphate | cytoplasm | 2.7.7.60 | g.1374.peg.1345 or g.1374.peg.1458 | -
4-(cytidine 5-diphospho)-2-C-methyl-D-erythritol kinase | 4-(cytidine 5-diphospho)-2-C-methyl-D-erythritol + ATP → 2-phospho-4-(cytidine 5-diphospho)-2-C-methyl-D-erythritol + ADP + H+ | cytoplasm | 2.7.1.148 | g.1374.peg.1332 | -
2-C-methyl-D-erythritol 2,4-cyclodiphosphate synthase | 2-phospho-4-(cytidine 5-diphospho)-2-C-methyl-D-erythritol → 2-C-methyl-D-erythritol 2,4-cyclodiphosphate + CMP | cytoplasm | 4.6.1.12 | g.1374.peg.1345 | -
2C-methyl-D-erythritol 2,4 cyclodiphosphate dehydratase | 2-C-methyl-D-erythritol 2,4-cyclodiphosphate + NADH → 1-hydroxy-2-methyl-2-(E)-butenyl 4-diphosphate + H2O + NAD+ | cytoplasm | 1.17.7.1 | g.1374.peg.318 | -
1-hydroxy-2-methyl-2-(E)-butenyl 4-diphosphate reductase (dmpp) | 1-hydroxy-2-methyl-2-(E)-butenyl 4-diphosphate + H+ + NADH → Dimethylallyl diphosphate + H2O + NAD+ | cytoplasm | 1.17.1.2 | - | -
1-hydroxy-2-methyl-2-(E)-butenyl 4-diphosphate reductase (ipdp) | 1-hydroxy-2-methyl-2-(E)-butenyl 4-diphosphate + H+ + NADH → H2O + Isopentenyl diphosphate + NAD+ | cytoplasm | 1.17.1.2 | unknown gene | -
geranylgeranyltranstransferase | 2-trans,6-trans,10-trans-geranylgeranyl diphosphate(3-) + Isopentenyl diphosphate → all-trans-Pentaprenyl diphosphate + Diphosphate | cytoplasm | 2.5.1.81 | g.1374.peg.1771 or g.1374.peg.417 | -
trans-pentaprenyltranstransferase | Isopentenyl diphosphate + all-trans-Pentaprenyl diphosphate → all-trans-Hexaprenyl diphosphate + Diphosphate | cytoplasm | 2.5.1.90 | g.1374.peg.1771 or g.1374.peg.417 | -
trans-hexaprenyltranstransferase | all-trans-Hexaprenyl diphosphate + Isopentenyl diphosphate → all-trans-Heptaprenyl diphosphate + Diphosphate | cytoplasm | 2.5.1.30 | g.1374.peg.1771 or (g.1374.peg.417 and unknown gene) | -
all-trans-Heptaprenyltransferase | all-trans-Heptaprenyl diphosphate + Isopentenyl diphosphate → all-trans-Octaprenyl diphosphate + Diphosphate | cytoplasm | 2.5.1.90 | g.1374.peg.1771 | -

Subsystem: Terpenoid backbone biosynthesis